One subsystem of iAZ900 (auz107/DS_Lab), a genome-scale metabolic model of Saccharomyces cerevisiae S288C: 51 reactions and 32 genes.

1. C s24 sterol reductase endoplamic reticular, EC 1.3.1.71
   Ergosta 5 7 22 24 28 tetraen 3beta ol + H + Nicotinamide adenine dinucleotide phosphate reduced → Ergosterol + NADP+  (endoplasmic_Reticulum)
   Genes: ERG4 [YGL012W]

2. episterol ester hydrolase yeast specific extracellular
   0.01 episterol ester yeast specific + H2O → 0.01 episterol + H + 0.02 Hexadecanoate n C160 + 0.655 Hexadecenoate n C161 + 0.01 hexacosanoate n C260 + 0.03 octadecanoate n C180 + 0.27 octadecenoate n C181 + 0.015 tetradecanoate n C140  (extra_organism)
   Genes: YEH2 [YLR020C]

3. ergosterol ester hydrolase yeast specific extracellular
   0.01 ergosterol ester yeast specific + H2O → 0.01 Ergosterol + H + 0.02 Hexadecanoate n C160 + 0.655 Hexadecenoate n C161 + 0.01 hexacosanoate n C260 + 0.03 octadecanoate n C180 + 0.27 octadecenoate n C181 + 0.015 tetradecanoate n C140  (extra_organism)
   Genes: YEH2 [YLR020C]

4. fecosterol ester hydrolase yeast specific extracellular
   0.01 fecosterol ester yeast specific + H2O → 0.01 fecosterol + H + 0.02 Hexadecanoate n C160 + 0.655 Hexadecenoate n C161 + 0.01 hexacosanoate n C260 + 0.03 octadecanoate n C180 + 0.27 octadecenoate n C181 + 0.015 tetradecanoate n C140  (extra_organism)
   Genes: YEH2 [YLR020C]

5. Hydroxymethylglutaryl CoA reductase, EC 1.1.1.34
   CoA + R Mevalonate + 2 NADP+ ⇌ 2 H + Hydroxymethylglutaryl CoA + 2 Nicotinamide adenine dinucleotide phosphate reduced  (cytosol)
   Genes: HMG2 [YLR450W] or HMG1 [YML075C]

6. Hydroxymethylglutaryl CoA synthase, EC 4.1.3.5
   CoA + H + Hydroxymethylglutaryl CoA ⇌ Acetoacetyl CoA + Acetyl CoA + H2O  (cytosol)
   Genes: ERG13 [YML126C]

7. Hydroxymethylglutaryl CoA synthase mitochondrial, EC 4.1.3.5
   CoA + H + Hydroxymethylglutaryl CoA ⇌ Acetoacetyl CoA + Acetyl CoA + H2O  (mitochondria)
   Genes: ERG13 [YML126C]

8. lanosterol ester hydrolase yeast specific extracellular
   H2O + 0.01 lanosterol ester yeast specific → H + 0.02 Hexadecanoate n C160 + 0.655 Hexadecenoate n C161 + 0.01 hexacosanoate n C260 + 0.01 Lanosterol + 0.03 octadecanoate n C180 + 0.27 octadecenoate n C181 + 0.015 tetradecanoate n C140  (extra_organism)
   Genes: YEH2 [YLR020C]

9. lanosterol synthase, EC 5.4.99.7
   S Squalene 2 3 epoxide → Lanosterol  (cytosol)
   Genes: ERG7 [YHR072W]

10. Acyl CoAlanosterol acyltransferase yeast specific
   0.655 Hexadecenoyl CoA n C161CoA + 0.01 Hexacosanoyl CoA n C260CoA + 0.01 Lanosterol + 0.27 Octadecenoyl CoA n C181CoA + 0.02 Palmitoyl CoA n C160CoA + 0.03 Stearoyl CoA n C180CoA + 0.015 Tetradecanoyl CoA n C140CoA → CoA + 0.01 lanosterol ester yeast specific  (cytosol)
   Genes: ARE1 [YCR048W]

11. lanosterol ester hydrolase yeast specific
   H2O + 0.01 lanosterol ester yeast specific → H + 0.02 Hexadecanoate n C160 + 0.655 Hexadecenoate n C161 + 0.01 hexacosanoate n C260 + 0.01 Lanosterol + 0.03 octadecanoate n C180 + 0.27 octadecenoate n C181 + 0.015 tetradecanoate n C140  (cytosol)
   Genes: TGL1 [YKL140W] or YEH1 [YLL012W]

12. cytochrome P450 lanosterol 14 alpha demethylase NADP, EC 1.14.14.1
   2 H + Lanosterol + 3 Nicotinamide adenine dinucleotide phosphate reduced + 3 O2 → 4 4 dimethylcholesta 8 14 24 trienol + Formate + 4 H2O + 3 NADP+  (cytosol)
   Genes: ERG11 [YHR007C] and NCP1 [YHR042W]

13. C 14 sterol reductase
   4 4 dimethylcholesta 8 14 24 trienol + H + Nicotinamide adenine dinucleotide phosphate reduced → 4 4 dimethylzymosterol + NADP+  (cytosol)
   Genes: ERG24 [YNL280C]

14. C 4 sterol methyl oxidase 4 4 dimethylzymosterol
   4 4 dimethylzymosterol + 3 H + 3 Nicotinamide adenine dinucleotide phosphate reduced + 3 O2 → 4 Methylzymosterol intermediate 1 + 4 H2O + 3 NADP+  (cytosol)
   Genes: ERG25 [YGR060W]

15. C 3 sterol dehydrogenase 4 methylzymosterol, EC 5.3.3.1
   4 Methylzymosterol intermediate 1 + NAD+ → 4 Methylzymosterol intermediate 2 + CO2 + H + Nicotinamide adenine dinucleotide reduced  (cytosol)
   Genes: ERG26 [YGL001C]

16. C 3 sterol keto reductase 4 methylzymosterol, EC 1.1.1.270
   4 Methylzymosterol intermediate 2 + H + Nicotinamide adenine dinucleotide phosphate reduced → 4 methylzymosterol + NADP+  (cytosol)
   Genes: ERG27 [YLR100W]

17. C 4 sterol methyl oxidase 4 methylzymosterol
   4 methylzymosterol + 3 H + 3 Nicotinamide adenine dinucleotide phosphate reduced + 3 O2 → 4 H2O + 3 NADP+ + zymosterol intermediate 1  (cytosol)
   Genes: ERG25 [YGR060W]

18. C 3 sterol dehydrogenase zymosterol, EC 5.3.3.1
   NAD+ + zymosterol intermediate 1 → CO2 + H + Nicotinamide adenine dinucleotide reduced + zymosterol intermediate 2  (cytosol)
   Genes: ERG26 [YGL001C]

19. C 3 sterol keto reductase zymosterol
   H + Nicotinamide adenine dinucleotide phosphate reduced + zymosterol intermediate 2 → NADP+ + zymosterol  (cytosol)
   Genes: ERG27 [YLR100W]

20. cholestenol delta isomerase lumped reaction, EC 5.3.3.5
   S Adenosyl L methionine + O2 + zymosterol → S Adenosyl L homocysteine + Ergosta 5 7 22 24 28 tetraen 3beta ol + H + 2 H2O  (cytosol)

21. hypothetical sterol synthaase 2
   Ergosta 5 7 22 24 28 tetraen 3beta ol → Sterol hypothetical compound  (cytosol)

22. S adenosyl methionine delta 24 sterol c methyltransferase, EC 2.1.1.41
   S Adenosyl L methionine + zymosterol → S Adenosyl L homocysteine + fecosterol + H  (cytosol)
   Genes: ERG6 [YML008C]

23. C 8 sterol isomerase
   fecosterol → episterol  (cytosol)
   Genes: ERG2 [YMR202W]

24. C 5 sterol desaturase
   episterol + H + Nicotinamide adenine dinucleotide phosphate reduced + O2 → ergosta 5 7 24 28 trienol + 2 H2O + NADP+  (cytosol)
   Genes: ERG3 [YLR056W]

25. C 22 sterol desaturase NADP
   ergosta 5 7 24 28 trienol + H + Nicotinamide adenine dinucleotide phosphate reduced + O2 → Ergosta 5 7 22 24 28 tetraen 3beta ol + 2 H2O + NADP+  (cytosol)
   Genes: ERG5 [YMR015C] and NCP1 [YHR042W]

26. C 22 sterol desaturase NAD
   ergosta 5 7 24 28 trienol + H + Nicotinamide adenine dinucleotide reduced + O2 → Ergosta 5 7 22 24 28 tetraen 3beta ol + 2 H2O + NAD+  (cytosol)
   Genes: (CBR1 [YIL043C] and CYB5 [YNL111C] and ERG5 [YMR015C]) or (CYB5 [YNL111C] and ERG5 [YMR015C] and MCR1 [YKL150W])

27. Acyl CoAepisterol acyltransferase yeast specific
   0.01 episterol + 0.655 Hexadecenoyl CoA n C161CoA + 0.01 Hexacosanoyl CoA n C260CoA + 0.27 Octadecenoyl CoA n C181CoA + 0.02 Palmitoyl CoA n C160CoA + 0.03 Stearoyl CoA n C180CoA + 0.015 Tetradecanoyl CoA n C140CoA → CoA + 0.01 episterol ester yeast specific  (cytosol)
   Genes: ARE1 [YCR048W]

28. episterol ester hydrolase yeast specific
   0.01 episterol ester yeast specific + H2O → 0.01 episterol + H + 0.02 Hexadecanoate n C160 + 0.655 Hexadecenoate n C161 + 0.01 hexacosanoate n C260 + 0.03 octadecanoate n C180 + 0.27 octadecenoate n C181 + 0.015 tetradecanoate n C140  (cytosol)
   Genes: YEH1 [YLL012W] or TGL1 [YKL140W]

29. Acyl CoAfecosterol acyltransferase yeast specific
   0.01 fecosterol + 0.655 Hexadecenoyl CoA n C161CoA + 0.01 Hexacosanoyl CoA n C260CoA + 0.27 Octadecenoyl CoA n C181CoA + 0.02 Palmitoyl CoA n C160CoA + 0.03 Stearoyl CoA n C180CoA + 0.015 Tetradecanoyl CoA n C140CoA → CoA + 0.01 fecosterol ester yeast specific  (cytosol)
   Genes: ARE1 [YCR048W]

30. fecosterol ester hydrolase yeast specific
   0.01 fecosterol ester yeast specific + H2O → 0.01 fecosterol + H + 0.02 Hexadecanoate n C160 + 0.655 Hexadecenoate n C161 + 0.01 hexacosanoate n C260 + 0.03 octadecanoate n C180 + 0.27 octadecenoate n C181 + 0.015 tetradecanoate n C140  (cytosol)
   Genes: TGL1 [YKL140W] or YEH1 [YLL012W]

31. Acyl CoAzymosterol acyltransferase yeast specific
   0.655 Hexadecenoyl CoA n C161CoA + 0.01 Hexacosanoyl CoA n C260CoA + 0.27 Octadecenoyl CoA n C181CoA + 0.02 Palmitoyl CoA n C160CoA + 0.03 Stearoyl CoA n C180CoA + 0.015 Tetradecanoyl CoA n C140CoA + 0.01 zymosterol → CoA + 0.01 zymosterol ester yeast specific  (cytosol)
   Genes: ARE1 [YCR048W]

32. zymosterol ester hydrolase yeast specific
   H2O + 0.01 zymosterol ester yeast specific → H + 0.02 Hexadecanoate n C160 + 0.655 Hexadecenoate n C161 + 0.01 hexacosanoate n C260 + 0.03 octadecanoate n C180 + 0.27 octadecenoate n C181 + 0.015 tetradecanoate n C140 + 0.01 zymosterol  (cytosol)
   Genes: TGL1 [YKL140W] or YEH1 [YLL012W]

33. cytochrome P450 lanosterol 14 alpha demethylase NAD, EC 1.14.14.1
   2 H + Lanosterol + 3 Nicotinamide adenine dinucleotide reduced + 3 O2 → 4 4 dimethylcholesta 8 14 24 trienol + Formate + 4 H2O + 3 NAD+  (cytosol)
   Genes: (CYB5 [YNL111C] and ERG11 [YHR007C] and MCR1 [YKL150W]) or (CBR1 [YIL043C] and CYB5 [YNL111C] and ERG11 [YHR007C])

34. mevalonate kinase atp, EC 2.7.1.36
   ATP + R Mevalonate → R 5 Phosphomevalonate + ADP + H  (cytosol)
   Genes: ERG12 [YMR208W]

35. phosphomevalonate kinase, EC 2.7.4.2
   R 5 Phosphomevalonate + ATP → R 5 Diphosphomevalonate + ADP  (cytosol)
   Genes: ERG8 [YMR220W]

36. diphosphomevalonate decarboxylase, EC 4.1.1.33
   R 5 Diphosphomevalonate + ATP → ADP + CO2 + Isopentenyl diphosphate + Phosphate  (cytosol)
   Genes: MVD1 [YNR043W]

37. dimethylallyltranstransferase, EC 2.5.1.1
   Dimethylallyl diphosphate + Isopentenyl diphosphate → Geranyl diphosphate + Diphosphate  (cytosol)
   Genes: ERG20 [YJL167W]

38. geranyltranstransferase, EC 2.5.1.10
   Geranyl diphosphate + Isopentenyl diphosphate → Farnesyl diphosphate + Diphosphate  (cytosol)
   Genes: ERG20 [YJL167W]

39. farnesyltranstransferase, EC 2.5.1.29
   Farnesyl diphosphate + Isopentenyl diphosphate → Geranylgeranyl diphosphate + Diphosphate  (cytosol)
   Genes: BTS1 [YPL069C]

40. Squalene synthase, EC 2.5.1.21
   2 Farnesyl diphosphate + H + Nicotinamide adenine dinucleotide phosphate reduced → NADP+ + 2 Diphosphate + Squalene  (cytosol)
   Genes: ERG9 [YHR190W]

41. isopentenyl diphosphate D isomerase, EC 5.3.3.2
   Isopentenyl diphosphate ⇌ Dimethylallyl diphosphate  (cytosol)
   Genes: IDI1 [YPL117C]

42. mevalonate kinase ctp, EC 2.7.1.36
   CTP + R Mevalonate → R 5 Phosphomevalonate + CDP + H  (cytosol)
   Genes: ERG12 [YMR208W]

43. mevalonate kinase gtp, EC 2.7.1.36
   GTP + R Mevalonate → R 5 Phosphomevalonate + GDP + H  (cytosol)
   Genes: ERG12 [YMR208W]

44. mevalonate kinase utp, EC 2.7.1.36
   R Mevalonate + UTP → R 5 Phosphomevalonate + H + UDP  (cytosol)
   Genes: ERG12 [YMR208W]

45. Squalene epoxidase endoplasmic reticular NADP, EC 1.14.99.7
   H + Nicotinamide adenine dinucleotide phosphate reduced + O2 + Squalene → S Squalene 2 3 epoxide + H2O + NADP+  (endoplasmic_Reticulum)
   Genes: ERG1 [YGR175C] and NCP1 [YHR042W]

46. Squalene epoxidase endoplasmic reticular NAD, EC 1.14.99.7
   H + Nicotinamide adenine dinucleotide reduced + O2 + Squalene → S Squalene 2 3 epoxide + H2O + NAD+  (endoplasmic_Reticulum)
   Genes: (CBR1 [YIL043C] and CYB5 [YNL111C] and ERG1 [YGR175C]) or (CYB5 [YNL111C] and ERG1 [YGR175C] and MCR1 [YKL150W])

47. zymosterol ester hydrolase yeast specific extracellular
   H2O + 0.01 zymosterol ester yeast specific → H + 0.02 Hexadecanoate n C160 + 0.655 Hexadecenoate n C161 + 0.01 hexacosanoate n C260 + 0.03 octadecanoate n C180 + 0.27 octadecenoate n C181 + 0.015 tetradecanoate n C140 + 0.01 zymosterol  (extra_organism)
   Genes: YEH2 [YLR020C]

48. Acyl CoAergosterol acyltransferase yeast specific
   0.01 Ergosterol + 0.655 Hexadecenoyl CoA n C161CoA + 0.01 Hexacosanoyl CoA n C260CoA + 0.27 Octadecenoyl CoA n C181CoA + 0.02 Palmitoyl CoA n C160CoA + 0.03 Stearoyl CoA n C180CoA + 0.015 Tetradecanoyl CoA n C140CoA → CoA + 0.01 ergosterol ester yeast specific  (cytosol)
   Genes: ARE1 [YCR048W] or ARE2 [YNR019W]

49. ergosterol ester hydrolase yeast specific
   0.01 ergosterol ester yeast specific + H2O → 0.01 Ergosterol + H + 0.02 Hexadecanoate n C160 + 0.655 Hexadecenoate n C161 + 0.01 hexacosanoate n C260 + 0.03 octadecanoate n C180 + 0.27 octadecenoate n C181 + 0.015 tetradecanoate n C140  (cytosol)
   Genes: TGL1 [YKL140W] or YEH1 [YLL012W]

50. UDP glucoseergosterol glucosyltransferase, EC 2.4.1.173
   Ergosterol + UDPglucose → ergosterol 3 beta D glucoside + H + UDP  (cytosol)
   Genes: ATG26 [YLR189C]

51. hypothetical sterol synthaase 1
   Ergosterol → Sterol hypothetical compound  (cytosol)

Subsystem: Sterol Metabolism